Rectum.out.p_ctg.gfa.seq.fa.len.circular.fa.058 (ParkinsonLab/ChickenGIT_modeling): D-phenylglycine degradation
Organism: an organism or community that the file does not name
6 reactions and 1 gene.

1. 4-hydroxybenzaldehyde:NAD+ oxidoreductase, EC 1.2.1.28
   H2O + NAD + p-Hydroxybenzaldehyde <=> 2 H+ + NADH + 4-Hydroxybenzoate  (cytosol)

2. Benzaldehyde:NAD+ oxidoreductase, EC 1.2.1.28
   H2O + NAD + Benzaldehyde <=> 2 H+ + NADH + Benzoate  (cytosol)
   Genes: Rectum_out_p_ctg_gfa_seq_fa_len_circular_595368_596795

3. p-Methylbenzaldehyde:NADP+ oxidoreductase, EC 1.2.1.28
   H2O + NADP + p-Tolualdehyde <=> 2 H+ + NADPH + Toluate  (cytosol)
   Genes: Rectum_out_p_ctg_gfa_seq_fa_len_circular_595368_596795

4. rxn03934, EC 1.2.1.28
   H2O + NADP + o-Tolualdehyde <=> 2 H+ + NADPH + o-Toluate  (cytosol)
   Genes: Rectum_out_p_ctg_gfa_seq_fa_len_circular_595368_596795

5. rxn03935, EC 1.2.1.28
   H2O + NADP + m-Tolualdehyde <=> 2 H+ + NADPH + m-toluate  (cytosol)
   Genes: Rectum_out_p_ctg_gfa_seq_fa_len_circular_595368_596795

6. 3-hydroxybenzaldehyde:NAD+ oxidoreductase, EC 1.2.1.28
   H2O + NAD + 3-Hydroxybenzaldehyde <=> 2 H+ + NADH + 3-Hydroxybenzoate  (cytosol)